# Cardiolipin Biosynthesis CL(a-13:0/19:0/24:0/25:0) (SMP0327894)

Organism: Mus musculus
Category: Metabolite Pathway / Metabolic

## Summary
Cardiolipin (CL) is an important component of the inner mitochondrial membrane where it constitutes about 20% of the total lipid composition. It is essential for the optimal function of numerous enzymes that are involved in mitochondrial energy metabolism (Wikipedia). Cardiolipin biosynthesis occurs mainly in the mitochondria, but there also exists an alternative synthesis route for CDP-diacylglycerol that takes place in the endoplasmic reticulum. This second route may supplement this pathway. All membrane-localized enzymes are coloured dark green in the image. First, dihydroxyacetone phosphate (or glycerone phosphate) from glycolysis is used by the cytosolic enzyme glycerol-3-phosphate dehydrogenase [NAD(+)] to synthesize sn-glycerol 3-phosphate. Second, the mitochondrial outer membrane enzyme glycerol-3-phosphate acyltransferase esterifies an acyl-group to the sn-1 position of sn-glycerol 3-phosphate to form 1-acyl-sn-glycerol 3-phosphate (lysophosphatidic acid or LPA). Third, the enzyme 1-acyl-sn-glycerol-3-phosphate acyltransferase converts LPA into phosphatidic acid (PA or 1,2-diacyl-sn-glycerol 3-phosphate) by esterifying an acyl-group to the sn-2 position of the glycerol backbone. PA is then transferred to the inner mitochondrial membrane to continue cardiolipin synthesis. Fourth, magnesium-dependent phosphatidate cytidylyltransferase catalyzes the conversion of PA into CDP-diacylglycerol. Fifth, CDP-diacylglycerol--glycerol-3-phosphate 3-phosphatidyltransferase synthesizes phosphatidylglycerophosphate (PGP). Sixth, phosphatidylglycerophosphatase and protein-tyrosine phosphatase dephosphorylates PGP to form phosphatidylglycerol (PG). Last, cardiolipin synthase catalyzes the synthesis of cardiolipin by transferring a phosphatidyl group from a second CDP-diacylglycerol to PG. It requires a divalent metal cation cofactor.

## References
PMID 3027100, PMID 3755721, PMID 3015943, PMID 1721057, PMID 16682971, PMID 16141072